One subsystem of SRR9221938.asm1 (Gibbons-Lab/2021_microbiome_course_data), a genome-scale metabolic model of an organism or community that the file does not name: 29 reactions and 35 genes.
The model file names no subsystems; reactions are grouped by the subsystem or pathway that their identifiers have in BiGG, VMH, KEGG or MetaCyc, so a group may be only a fragment of its pathway.

reaction | equation | compartment | EC | gene rule | PMID
Adenylosuccinate synthase | L-Aspartate + GTP + IMP => N6-(1,2-Dicarboxyethyl)-AMP + GDP + 2 H+ + Phosphate | cytosol | 6.3.4.4 | k141_139_42 | -
Adenylsuccinate lyase | N6-(1,2-Dicarboxyethyl)-AMP <=> AMP + Fumarate | cytosol | 4.3.2.2 | k141_167_120 | -
Adenylosuccinate lyase | (S)-2-[5-Amino-1-(5-phospho-D-ribosyl)imidazole-4-carboxamido]succinate <=> 5-Amino-1-(5-Phospho-D-ribosyl)imidazole-4-carboxamide + Fumarate | cytosol | 4.3.2.2 | k141_167_120 | -
Phosphoribosylaminoimidazolecarboxamide formyltransferase | 10-Formyltetrahydrofolate + 5-Amino-1-(5-Phospho-D-ribosyl)imidazole-4-carboxamide <=> 5-Formamido-1-(5-phospho-D-ribosyl)imidazole-4-carboxamide + 5,6,7,8-Tetrahydrofolate | cytosol | 2.1.2.3 | k141_99_119 | -
IMP cyclohydrolase | H2O + IMP <=> 5-Formamido-1-(5-phospho-D-ribosyl)imidazole-4-carboxamide | cytosol | 2.1.2.3, 3.5.4.10 | k141_99_119 | -
Phosphoribosylglycinamide formyltransferase | 10-Formyltetrahydrofolate + N1-(5-Phospho-D-ribosyl)glycinamide <=> N2-Formyl-N1-(5-phospho-D-ribosyl)glycinamide + H+ + 5,6,7,8-Tetrahydrofolate | cytosol | 2.1.2.2 | k141_167_141 or k141_99_115 or k141_99_121 | -
Phosphoribosylformylglycinamidine synthase | ATP + N2-Formyl-N1-(5-phospho-D-ribosyl)glycinamide + L-Glutamine + H2O => ADP + 2-(Formamido)-N1-(5-phospho-D-ribosyl)acetamidine + L-Glutamate + 2 H+ + Phosphate | cytosol | 6.3.5.3 | k141_237_12 | -
Phosphoribosylaminoimidazole synthase | ATP + 2-(Formamido)-N1-(5-phospho-D-ribosyl)acetamidine => ADP + 5-amino-1-(5-phospho-D-ribosyl)imidazole + H+ + Phosphate | cytosol | 6.3.3.1 | k141_99_114 or k141_99_121 | -
Phosphoribosylaminoimidazole carboxylase | 5-amino-1-(5-phospho-D-ribosyl)imidazole + ATP + Bicarbonate => 5-phosphoribosyl-5-carboxyaminoimidazole + ADP + H+ + Phosphate | cytosol | 6.3.4.18 | k141_212_31 or k141_99_111 | -
Phosphoribosylaminoimidazole carboxylase (mutase rxn) | 5-amino-1-(5-phospho-D-ribosyl)imidazole-4-carboxylate <=> 5-phosphoribosyl-5-carboxyaminoimidazole | cytosol | 5.4.99.18 | k141_212_31 or k141_99_111 | -
Fumarate dependent DHORD | (S)-Dihydroorotate + Fumarate => Orotate + Succinate | cytosol | 1.3.98.1 | k141_33_8 | -
Orotate phosphoribosyltransferase | Orotidine 5'-phosphate + Diphosphate <=> Orotate + 5-Phospho-alpha-D-ribose 1-diphosphate | cytosol | 2.4.2.10 | k141_141_26 | -
Glutamine phosphoribosyldiphosphate amidotransferase | L-Glutamine + H2O + 5-Phospho-alpha-D-ribose 1-diphosphate => L-Glutamate + Diphosphate + 5-Phospho-beta-D-ribosylamine | cytosol | 2.4.2.14 | k141_40_23 or k141_99_113 | -
Phosphoribosylglycinamide synthase | ATP + Glycine + 5-Phospho-beta-D-ribosylamine <=> ADP + N1-(5-Phospho-D-ribosyl)glycinamide + H+ + Phosphate | cytosol | 6.3.4.13 | k141_99_121 | -
GAR transformylase-T | ATP + Formate + N1-(5-Phospho-D-ribosyl)glycinamide => ADP + N2-Formyl-N1-(5-phospho-D-ribosyl)glycinamide + H+ + Phosphate | cytosol | 2.1.2.- | k141_99_115 | -
Aspartate carbamoyltransferase | L-Aspartate + Carbamoyl phosphate => N-Carbamoyl-L-aspartate + H+ + Phosphate | cytosol | 2.1.3.2 | k141_15_34 or k141_195_5 or k141_197_26 or k141_33_5 | -
Dihydroorotase | (S)-Dihydroorotate + H2O <=> N-Carbamoyl-L-aspartate + H+ | cytosol | 3.5.2.3 | k141_146_23 or k141_197_26 or k141_33_5 | -
CTP synthase (glutamine) | ATP + L-Glutamine + H2O + UTP => ADP + CTP + L-Glutamate + 2 H+ + Phosphate | cytosol | 6.3.4.2 | k141_225_9 | -
Dihydoorotic acid dehydrogenase (quinone8) | (S)-Dihydroorotate + Ubiquinone-8 => Orotate + Ubiquinol-8 | cytosol | - | k141_33_8 or (k141_33_7 and k141_33_8) | -
Dihydroorotic acid (menaquinone-8) | (S)-Dihydroorotate + Menaquinone 8 => Menaquinol 8 + Orotate | cytosol | - | k141_33_8 or (k141_33_7 and k141_33_8) | -
Dihydoorotic acid dehydrogenase  irreversible | (S)-Dihydroorotate + O2 => Hydrogen peroxide + Orotate | cytosol | 1.3.99.11 | k141_33_7 and k141_33_8 | -
IMP dehydrogenase | H2O + IMP + NAD+ => H+ + NADH + Xanthosine 5'-phosphate | cytosol | 1.1.1.205 | k141_210_55 or k141_239_17 | -
GMP synthase | ATP + Ammonium + Xanthosine 5'-phosphate => AMP + GMP + 2 H+ + Diphosphate | cytosol | 6.3.5.2 | k141_178_63 or k141_38_2 | -
Guanylate kinase  GMPdATP | DATP + GMP <=> DADP + GDP | cytosol | 2.7.4.8 | k141_167_145 | -
GMP synthase | ATP + L-Glutamine + H2O + Xanthosine 5'-phosphate => AMP + L-Glutamate + GMP + 2 H+ + Diphosphate | cytosol | 6.3.5.2 | k141_178_63 or k141_38_2 | -
Orotidine-5'-phosphate decarboxylase | H+ + Orotidine 5'-phosphate => CO2 + UMP | cytosol | 4.1.1.23 | k141_141_26 or k141_33_6 | -
Phosphoribosylaminoimidazolesuccinocarboxamide synthase | 5-amino-1-(5-phospho-D-ribosyl)imidazole-4-carboxylate + L-Aspartate + ATP => (S)-2-[5-Amino-1-(5-phospho-D-ribosyl)imidazole-4-carboxamido]succinate + ADP + H+ + Phosphate | cytosol | 6.3.2.6 | k141_99_112 | -
YUMP synthetase | Alpha-D-Ribose 5-phosphate + Uracil <=> H2O + Pseudouridine 5 phosphate | cytosol | - | k141_152_11 or k141_163_3 or k141_24_13 or k141_99_135 or (k141_163_3 and k141_99_135) or (k141_133_3 and k141_167_164 and k141_229_8) | -
MNXR70450 | H2O + NAD+ + Uracil <=> Barbiturate + H+ + NADH | cytosol | - | - | -

Genes: k141_167_120, k141_139_42, k141_99_119, k141_212_31, k141_99_111, k141_15_34, k141_195_5, k141_197_26, k141_33_5, k141_225_9, k141_33_8, k141_33_7, k141_146_23, k141_167_141, k141_99_115, k141_99_121, k141_167_145, k141_40_23, k141_99_113, k141_178_63, k141_38_2, k141_210_55, k141_239_17, k141_141_26, k141_33_6, k141_99_114, k141_99_112, k141_237_12, k141_152_11, k141_163_3, k141_24_13, k141_99_135, k141_133_3, k141_167_164, k141_229_8

Subsystem: Purine and Pyrimidine Biosynthesis